Cardiolipin Biosynthesis CL(20:4(5Z,8Z,11Z,14Z)/20:4(5Z,8Z,11Z,14Z)/22:6(4Z,7Z,10Z,13Z,16Z,19Z)/20:5(5Z,8Z,11Z,14Z,17Z)) (SMP0250660)

Organism: Homo sapiens
Category: Metabolite Pathway / Metabolic

Description
Cardiolipin (CL) is an important component of the inner mitochondrial membrane where it constitutes about 20% of the total lipid composition. It is essential for the optimal function of numerous enzymes that are involved in mitochondrial energy metabolism (Wikipedia). Cardiolipin biosynthesis occurs mainly in the mitochondria, but there also exists an alternative synthesis route for CDP-diacylglycerol that takes place in the endoplasmic reticulum. This second route may supplement this pathway. All membrane-localized enzymes are coloured dark green in the image. First, dihydroxyacetone phosphate (or glycerone phosphate) from glycolysis is used by the cytosolic enzyme glycerol-3-phosphate dehydrogenase [NAD(+)] to synthesize sn-glycerol 3-phosphate. Second, the mitochondrial outer membrane enzyme glycerol-3-phosphate acyltransferase esterifies an acyl-group to the sn-1 position of sn-glycerol 3-phosphate to form 1-acyl-sn-glycerol 3-phosphate (lysophosphatidic acid or LPA). Third, the enzyme 1-acyl-sn-glycerol-3-phosphate acyltransferase converts LPA into phosphatidic acid (PA or 1,2-diacyl-sn-glycerol 3-phosphate) by esterifying an acyl-group to the sn-2 position of the glycerol backbone. PA is then transferred to the inner mitochondrial membrane to continue cardiolipin synthesis. Fourth, magnesium-dependent phosphatidate cytidylyltransferase catalyzes the conversion of PA into CDP-diacylglycerol. Fifth, CDP-diacylglycerol--glycerol-3-phosphate 3-phosphatidyltransferase synthesizes phosphatidylglycerophosphate (PGP). Sixth, phosphatidylglycerophosphatase and protein-tyrosine phosphatase dephosphorylates PGP to form phosphatidylglycerol (PG). Last, cardiolipin synthase catalyzes the synthesis of cardiolipin by transferring a phosphatidyl group from a second CDP-diacylglycerol to PG. It requires a divalent metal cation cofactor.

Reactions among these elements
1. Dihydroxyacetone phosphate + NADH => Glycerol 3-phosphate + NAD; catalyst: Glycerol-3-phosphate dehydrogenase [NAD(+)], cytoplasmic (GPD1)
2. Arachidonyl-CoA + Glycerol 3-phosphate => Coenzyme A + LysoPA(20:4(5Z,8Z,11Z,14Z)/0:0); catalyst: Glycerol-3-phosphate acyltransferase (GPAM)
3. LysoPA(20:4(5Z,8Z,11Z,14Z)/0:0) + Arachidonyl-CoA => PA(20:4(5Z,8Z,11Z,14Z)/20:4(5Z,8Z,11Z,14Z)) + Coenzyme A; catalyst: 1-Acyl-sn-glycerol-3-phosphate acyltransferase epsilon (AGPAT5)
4. Cytidine triphosphate + PA(20:4(5Z,8Z,11Z,14Z)/20:4(5Z,8Z,11Z,14Z)) => Pyrophosphate + CDP-DG(20:4(5Z,8Z,11Z,14Z)/20:4(5Z,8Z,11Z,14Z)); catalyst: Phosphatidate cytidylyltransferase 2 (CDS2)
5. CDP-DG(20:4(5Z,8Z,11Z,14Z)/20:4(5Z,8Z,11Z,14Z)) + Glycerol 3-phosphate => PGP(20:4(5Z,8Z,11Z,14Z)/20:4(5Z,8Z,11Z,14Z)) + Cytidine monophosphate; catalyst: CDP-diacylglycerol--glycerol-3-phosphate 3-phosphatidyltransferase, mitochondrial (PGS1)

Proteins
Glycerol-3-phosphate dehydrogenase [NAD(+)], cytoplasmic (GPD1, P21695); 1-Acyl-sn-glycerol-3-phosphate acyltransferase epsilon (AGPAT5, Q9NUQ2); Phosphatidate cytidylyltransferase 2 (CDS2, O95674); CDP-diacylglycerol--glycerol-3-phosphate 3-phosphatidyltransferase, mitochondrial (PGS1, Q32NB8); Phosphatidylglycerophosphatase and protein-tyrosine phosphatase 1 (PTPMT1, Q8WUK0); Cardiolipin synthase (CRLS1, Q9UJA2); Glycerol-3-phosphate acyltransferase

Genes in the diagram
GPAM

Metabolites
Arachidonyl-CoA; CDP-DG(20:4(5Z,8Z,11Z,14Z)/20:4(5Z,8Z,11Z,14Z)); Coenzyme A; Cytidine monophosphate; Cytidine triphosphate; Dihydroxyacetone phosphate; Glycerol 3-phosphate; Hydrogen Ion; LysoPA(20:4(5Z,8Z,11Z,14Z)/0:0); NAD; NADH; PA(20:4(5Z,8Z,11Z,14Z)/20:4(5Z,8Z,11Z,14Z)); PG(16:0/16:0); PGP(20:4(5Z,8Z,11Z,14Z)/20:4(5Z,8Z,11Z,14Z)); Phosphate; Pyrophosphate; Water

References
PMID 16678169, PMID 21173190, PMID 22409430, PMID 18238778, PMID 16460752, PMID 24549054, PMID 7772607, PMID 14702039, PMID 17974005